Transport in Saccharomyces cerevisiae S288C (part 11 of 50)
Subsystem of modelSCE_Insulin (edkerk/pcSecYeastSpecies), a genome-scale metabolic model of Saccharomyces cerevisiae S288C. It holds 9744 reactions and 290 genes.
The model file names no subsystems; reactions are grouped by the subsystem or pathway that their identifiers have in BiGG, VMH, KEGG or MetaCyc, so a group may be only a fragment of its pathway.

reaction | equation | compartment | EC | gene rule | PMID
r_2276_complex_formation | YKR009C_folding [peroxisome] -> r_2276_complex [cytoplasm] | several | - | - | -
r_2277_complex_formation | YKR009C_folding [peroxisome] -> r_2277_complex [cytoplasm] | several | - | - | -
r_2278_complex_formation | YKR009C_folding [peroxisome] -> r_2278_complex [cytoplasm] | several | - | - | -
r_2279_complex_formation | YKR009C_folding [peroxisome] -> r_2279_complex [cytoplasm] | several | - | - | -
r_2280_complex_formation | YKR009C_folding [peroxisome] -> r_2280_complex [cytoplasm] | several | - | - | -
r_2281_complex_formation | YKR009C_folding [peroxisome] -> r_2281_complex [cytoplasm] | several | - | - | -
r_2282_complex_formation | YKR009C_folding [peroxisome] -> r_2282_complex [cytoplasm] | several | - | - | -
r_2283_complex_formation | 2 YIL160C_folding [mitochondrion] -> r_2283_complex [cytoplasm] | several | - | - | -
r_2284_complex_formation | 2 YIL160C_folding [mitochondrion] -> r_2284_complex [cytoplasm] | several | - | - | -
r_2285_complex_formation | 2 YIL160C_folding [mitochondrion] -> r_2285_complex [cytoplasm] | several | - | - | -
r_2286_complex_formation | 2 YIL160C_folding [mitochondrion] -> r_2286_complex [cytoplasm] | several | - | - | -
r_2287_complex_formation | 2 YIL160C_folding [mitochondrion] -> r_2287_complex [cytoplasm] | several | - | - | -
r_2288_complex_formation | 2 YIL160C_folding [mitochondrion] -> r_2288_complex [cytoplasm] | several | - | - | -
r_2289_complex_formation | 2 YIL160C_folding [mitochondrion] -> r_2289_complex [cytoplasm] | several | - | - | -
r_2290_complex_formation | 2 YIL160C_folding [mitochondrion] -> r_2290_complex [cytoplasm] | several | - | - | -
r_2291_complex_formation | 2 YIL160C_folding [mitochondrion] -> r_2291_complex [cytoplasm] | several | - | - | -
r_2292_complex_formation | 2 YIL160C_folding [mitochondrion] -> r_2292_complex [cytoplasm] | several | - | - | -
r_2293_complex_formation | 2 YIL160C_folding [mitochondrion] -> r_2293_complex [cytoplasm] | several | - | - | -
r_2294_complex_formation | 2 YIL160C_folding [mitochondrion] -> r_2294_complex [cytoplasm] | several | - | - | -
r_2295_complex_formation | 6 YLR284C_folding [peroxisome] -> r_2295_complex [cytoplasm] | several | - | - | -
r_2296_complex_formation | 6 YLR284C_folding [peroxisome] -> r_2296_complex [cytoplasm] | several | - | - | -
r_2297_complex_formation | 6 YLR284C_folding [peroxisome] -> r_2297_complex [cytoplasm] | several | - | - | -
r_2298_complex_formation | 6 YLR284C_folding [peroxisome] -> r_2298_complex [cytoplasm] | several | - | - | -
r_2299_complex_formation | 6 YLR284C_folding [peroxisome] -> r_2299_complex [cytoplasm] | several | - | - | -
r_2300_complex_formation | 6 YLR284C_folding [peroxisome] -> r_2300_complex [cytoplasm] | several | - | - | -
r_2303_complex_formation | YNL202W_folding [peroxisome] -> r_2303_complex [cytoplasm] | several | - | - | -
r_2304_complex_formation | YNL202W_folding [peroxisome] -> r_2304_complex [cytoplasm] | several | - | - | -
r_2324_complex_formation | YIL124W_folding [endoplasmic reticulum] -> r_2324_complex [cytoplasm] | several | - | - | -
r_2325_complex_formation | YIL124W_folding [endoplasmic reticulum] -> r_2325_complex [cytoplasm] | several | - | - | -
r_2326_complex_formation | YIL124W_folding [endoplasmic reticulum] -> r_2326_complex [cytoplasm] | several | - | - | -
r_2327_complex_formation | YIL124W_folding [endoplasmic reticulum] -> r_2327_complex [cytoplasm] | several | - | - | -
r_2328_complex_formation | YIL124W_folding [endoplasmic reticulum] -> r_2328_complex [cytoplasm] | several | - | - | -
r_2329_complex_formation | YIL124W_folding [endoplasmic reticulum] -> r_2329_complex [cytoplasm] | several | - | - | -
r_2330_complex_formation | YIL124W_folding [endoplasmic reticulum] -> r_2330_complex [cytoplasm] | several | - | - | -
r_2331_complex_formation | YIL124W_folding [endoplasmic reticulum] -> r_2331_complex [cytoplasm] | several | - | - | -
r_2333_1_complex_formation | YDL052C_folding [endoplasmic reticulum] -> r_2333_1_complex [cytoplasm] | several | - | - | -
r_2335_1_complex_formation | YDL052C_folding [endoplasmic reticulum] -> r_2335_1_complex [cytoplasm] | several | - | - | -
r_2337_1_complex_formation | YDL052C_folding [endoplasmic reticulum] -> r_2337_1_complex [cytoplasm] | several | - | - | -
r_2339_1_complex_formation | YDL052C_folding [endoplasmic reticulum] -> r_2339_1_complex [cytoplasm] | several | - | - | -
r_2340_1_complex_formation | YDL052C_folding [endoplasmic reticulum] -> r_2340_1_complex [cytoplasm] | several | - | - | -
r_2341_1_complex_formation | YDL052C_folding [endoplasmic reticulum] -> r_2341_1_complex [cytoplasm] | several | - | - | -
r_2342_1_complex_formation | YDL052C_folding [endoplasmic reticulum] -> r_2342_1_complex [cytoplasm] | several | - | - | -
r_2343_1_complex_formation | YDL052C_folding [endoplasmic reticulum] -> r_2343_1_complex [cytoplasm] | several | - | - | -
r_2432_fwd_complex_formation | YBR029C_folding [endoplasmic reticulum] -> r_2432_fwd_complex [cytoplasm] | several | - | - | -
r_2432_rvs_complex_formation | YBR029C_folding [endoplasmic reticulum] -> r_2432_rvs_complex [cytoplasm] | several | - | - | -
r_2433_fwd_complex_formation | YBR029C_folding [endoplasmic reticulum] -> r_2433_fwd_complex [cytoplasm] | several | - | - | -
r_2433_rvs_complex_formation | YBR029C_folding [endoplasmic reticulum] -> r_2433_rvs_complex [cytoplasm] | several | - | - | -
r_2434_fwd_complex_formation | YBR029C_folding [endoplasmic reticulum] -> r_2434_fwd_complex [cytoplasm] | several | - | - | -
r_2434_rvs_complex_formation | YBR029C_folding [endoplasmic reticulum] -> r_2434_rvs_complex [cytoplasm] | several | - | - | -
r_2435_fwd_complex_formation | YBR029C_folding [endoplasmic reticulum] -> r_2435_fwd_complex [cytoplasm] | several | - | - | -
r_2435_rvs_complex_formation | YBR029C_folding [endoplasmic reticulum] -> r_2435_rvs_complex [cytoplasm] | several | - | - | -
r_2436_fwd_complex_formation | YBR029C_folding [endoplasmic reticulum] -> r_2436_fwd_complex [cytoplasm] | several | - | - | -
r_2436_rvs_complex_formation | YBR029C_folding [endoplasmic reticulum] -> r_2436_rvs_complex [cytoplasm] | several | - | - | -
r_2437_fwd_complex_formation | YBR029C_folding [endoplasmic reticulum] -> r_2437_fwd_complex [cytoplasm] | several | - | - | -
r_2437_rvs_complex_formation | YBR029C_folding [endoplasmic reticulum] -> r_2437_rvs_complex [cytoplasm] | several | - | - | -
r_2438_fwd_complex_formation | YBR029C_folding [endoplasmic reticulum] -> r_2438_fwd_complex [cytoplasm] | several | - | - | -
r_2438_rvs_complex_formation | YBR029C_folding [endoplasmic reticulum] -> r_2438_rvs_complex [cytoplasm] | several | - | - | -
r_2439_fwd_complex_formation | YBR029C_folding [endoplasmic reticulum] -> r_2439_fwd_complex [cytoplasm] | several | - | - | -
r_2439_rvs_complex_formation | YBR029C_folding [endoplasmic reticulum] -> r_2439_rvs_complex [cytoplasm] | several | - | - | -
r_2440_fwd_complex_formation | YBR029C_folding [endoplasmic reticulum] -> r_2440_fwd_complex [cytoplasm] | several | - | - | -
r_2440_rvs_complex_formation | YBR029C_folding [endoplasmic reticulum] -> r_2440_rvs_complex [cytoplasm] | several | - | - | -
r_2441_fwd_complex_formation | YBR029C_folding [endoplasmic reticulum] -> r_2441_fwd_complex [cytoplasm] | several | - | - | -
r_2441_rvs_complex_formation | YBR029C_folding [endoplasmic reticulum] -> r_2441_rvs_complex [cytoplasm] | several | - | - | -
r_2442_fwd_complex_formation | YBR029C_folding [endoplasmic reticulum] -> r_2442_fwd_complex [cytoplasm] | several | - | - | -
r_2442_rvs_complex_formation | YBR029C_folding [endoplasmic reticulum] -> r_2442_rvs_complex [cytoplasm] | several | - | - | -
r_2443_fwd_complex_formation | YBR029C_folding [endoplasmic reticulum] -> r_2443_fwd_complex [cytoplasm] | several | - | - | -
r_2443_rvs_complex_formation | YBR029C_folding [endoplasmic reticulum] -> r_2443_rvs_complex [cytoplasm] | several | - | - | -
r_2444_fwd_complex_formation | YBR029C_folding [endoplasmic reticulum] -> r_2444_fwd_complex [cytoplasm] | several | - | - | -
r_2444_rvs_complex_formation | YBR029C_folding [endoplasmic reticulum] -> r_2444_rvs_complex [cytoplasm] | several | - | - | -
r_2445_fwd_complex_formation | YBR029C_folding [endoplasmic reticulum] -> r_2445_fwd_complex [cytoplasm] | several | - | - | -
r_2445_rvs_complex_formation | YBR029C_folding [endoplasmic reticulum] -> r_2445_rvs_complex [cytoplasm] | several | - | - | -
r_2446_complex_formation | YER026C_folding [endoplasmic reticulum] -> r_2446_complex [cytoplasm] | several | - | - | -
r_2447_complex_formation | YER026C_folding [endoplasmic reticulum] -> r_2447_complex [cytoplasm] | several | - | - | -
r_2448_complex_formation | YER026C_folding [endoplasmic reticulum] -> r_2448_complex [cytoplasm] | several | - | - | -
r_2449_complex_formation | YER026C_folding [endoplasmic reticulum] -> r_2449_complex [cytoplasm] | several | - | - | -
r_2450_complex_formation | YER026C_folding [endoplasmic reticulum] -> r_2450_complex [cytoplasm] | several | - | - | -
r_2451_complex_formation | YER026C_folding [endoplasmic reticulum] -> r_2451_complex [cytoplasm] | several | - | - | -
r_2452_complex_formation | YER026C_folding [endoplasmic reticulum] -> r_2452_complex [cytoplasm] | several | - | - | -
r_2453_complex_formation | YER026C_folding [endoplasmic reticulum] -> r_2453_complex [cytoplasm] | several | - | - | -
r_2454_complex_formation | YPR113W_folding [mitochondrion] -> r_2454_complex [cytoplasm] | several | - | - | -
r_2455_complex_formation | YPR113W_folding [mitochondrion] -> r_2455_complex [cytoplasm] | several | - | - | -
r_2456_complex_formation | YPR113W_folding [mitochondrion] -> r_2456_complex [cytoplasm] | several | - | - | -
r_2457_complex_formation | YPR113W_folding [mitochondrion] -> r_2457_complex [cytoplasm] | several | - | - | -
r_2458_complex_formation | YPR113W_folding [mitochondrion] -> r_2458_complex [cytoplasm] | several | - | - | -
r_2459_complex_formation | YPR113W_folding [mitochondrion] -> r_2459_complex [cytoplasm] | several | - | - | -
r_2460_complex_formation | YPR113W_folding [mitochondrion] -> r_2460_complex [cytoplasm] | several | - | - | -
r_2461_complex_formation | YPR113W_folding [mitochondrion] -> r_2461_complex [cytoplasm] | several | - | - | -
r_2462_fwd_complex_formation | YBR042C_folding [lipid particle] -> r_2462_fwd_complex [cytoplasm] | several | - | - | -
r_2462_rvs_complex_formation | YBR042C_folding [lipid particle] -> r_2462_rvs_complex [cytoplasm] | several | - | - | -
r_2463_fwd_complex_formation | YBR042C_folding [lipid particle] -> r_2463_fwd_complex [cytoplasm] | several | - | - | -
r_2463_rvs_complex_formation | YBR042C_folding [lipid particle] -> r_2463_rvs_complex [cytoplasm] | several | - | - | -
r_2464_complex_formation | YNL169C_folding [mitochondrion] -> r_2464_complex [cytoplasm] | several | - | - | -
r_2465_complex_formation | YNL169C_folding [mitochondrion] -> r_2465_complex [cytoplasm] | several | - | - | -
r_2466_complex_formation | YNL169C_folding [mitochondrion] -> r_2466_complex [cytoplasm] | several | - | - | -
r_2467_complex_formation | YNL169C_folding [mitochondrion] -> r_2467_complex [cytoplasm] | several | - | - | -
r_2468_complex_formation | YNL169C_folding [mitochondrion] -> r_2468_complex [cytoplasm] | several | - | - | -
r_2469_complex_formation | YNL169C_folding [mitochondrion] -> r_2469_complex [cytoplasm] | several | - | - | -
r_2470_complex_formation | YNL169C_folding [mitochondrion] -> r_2470_complex [cytoplasm] | several | - | - | -
r_2471_complex_formation | YNL169C_folding [mitochondrion] -> r_2471_complex [cytoplasm] | several | - | - | -
r_2472_complex_formation | YGR170W_folding [Golgi] -> r_2472_complex [cytoplasm] | several | - | - | -
r_2473_complex_formation | YGR170W_folding [Golgi] -> r_2473_complex [cytoplasm] | several | - | - | -
r_2474_complex_formation | YGR170W_folding [Golgi] -> r_2474_complex [cytoplasm] | several | - | - | -
r_2475_complex_formation | YGR170W_folding [Golgi] -> r_2475_complex [cytoplasm] | several | - | - | -
r_2476_complex_formation | YGR170W_folding [Golgi] -> r_2476_complex [cytoplasm] | several | - | - | -
r_2477_complex_formation | YGR170W_folding [Golgi] -> r_2477_complex [cytoplasm] | several | - | - | -
r_2478_complex_formation | YGR170W_folding [Golgi] -> r_2478_complex [cytoplasm] | several | - | - | -
r_2479_complex_formation | YGR170W_folding [Golgi] -> r_2479_complex [cytoplasm] | several | - | - | -
r_2480_complex_formation | YGR170W_folding [Golgi] -> r_2480_complex [cytoplasm] | several | - | - | -
r_2481_complex_formation | YGR170W_folding [Golgi] -> r_2481_complex [cytoplasm] | several | - | - | -
r_2482_complex_formation | YGR170W_folding [Golgi] -> r_2482_complex [cytoplasm] | several | - | - | -
r_2483_complex_formation | YGR170W_folding [Golgi] -> r_2483_complex [cytoplasm] | several | - | - | -
r_2484_complex_formation | YGR170W_folding [Golgi] -> r_2484_complex [cytoplasm] | several | - | - | -
r_2485_complex_formation | YGR170W_folding [Golgi] -> r_2485_complex [cytoplasm] | several | - | - | -
r_2486_complex_formation | YGR170W_folding [Golgi] -> r_2486_complex [cytoplasm] | several | - | - | -
r_2487_complex_formation | YGR170W_folding [Golgi] -> r_2487_complex [cytoplasm] | several | - | - | -
r_2528_2_complex_formation | YNL130C_folding [mitochondrion] -> r_2528_2_complex [cytoplasm] | several | - | - | -
r_2529_2_complex_formation | YNL130C_folding [mitochondrion] -> r_2529_2_complex [cytoplasm] | several | - | - | -
r_2530_2_complex_formation | YNL130C_folding [mitochondrion] -> r_2530_2_complex [cytoplasm] | several | - | - | -
r_2531_2_complex_formation | YNL130C_folding [mitochondrion] -> r_2531_2_complex [cytoplasm] | several | - | - | -
r_2532_2_complex_formation | YNL130C_folding [mitochondrion] -> r_2532_2_complex [cytoplasm] | several | - | - | -
r_2533_2_complex_formation | YNL130C_folding [mitochondrion] -> r_2533_2_complex [cytoplasm] | several | - | - | -
r_2534_2_complex_formation | YNL130C_folding [mitochondrion] -> r_2534_2_complex [cytoplasm] | several | - | - | -
r_2535_2_complex_formation | YNL130C_folding [mitochondrion] -> r_2535_2_complex [cytoplasm] | several | - | - | -
r_2536_complex_formation | YCL004W_folding [mitochondrion] -> r_2536_complex [cytoplasm] | several | - | - | -
r_2537_complex_formation | YCL004W_folding [mitochondrion] -> r_2537_complex [cytoplasm] | several | - | - | -
r_2538_complex_formation | YCL004W_folding [mitochondrion] -> r_2538_complex [cytoplasm] | several | - | - | -
r_2539_complex_formation | YCL004W_folding [mitochondrion] -> r_2539_complex [cytoplasm] | several | - | - | -
r_2540_complex_formation | YCL004W_folding [mitochondrion] -> r_2540_complex [cytoplasm] | several | - | - | -
r_2541_complex_formation | YCL004W_folding [mitochondrion] -> r_2541_complex [cytoplasm] | several | - | - | -
r_2542_complex_formation | YHR100C_folding [mitochondrion] -> r_2542_complex [cytoplasm] | several | - | - | -
r_2543_complex_formation | YHR100C_folding [mitochondrion] -> r_2543_complex [cytoplasm] | several | - | - | -
r_2544_complex_formation | YHR100C_folding [mitochondrion] -> r_2544_complex [cytoplasm] | several | - | - | -
r_2545_complex_formation | YHR100C_folding [mitochondrion] -> r_2545_complex [cytoplasm] | several | - | - | -
r_2546_complex_formation | YHR100C_folding [mitochondrion] -> r_2546_complex [cytoplasm] | several | - | - | -
r_2547_complex_formation | YHR100C_folding [mitochondrion] -> r_2547_complex [cytoplasm] | several | - | - | -
r_2548_complex_formation | YDL142C_folding [mitochondrion] -> r_2548_complex [cytoplasm] | several | - | - | -
r_2549_complex_formation | YDL142C_folding [mitochondrion] -> r_2549_complex [cytoplasm] | several | - | - | -
r_2550_complex_formation | YDL142C_folding [mitochondrion] -> r_2550_complex [cytoplasm] | several | - | - | -
r_2551_complex_formation | YDL142C_folding [mitochondrion] -> r_2551_complex [cytoplasm] | several | - | - | -
r_2552_complex_formation | YDL142C_folding [mitochondrion] -> r_2552_complex [cytoplasm] | several | - | - | -
r_2553_complex_formation | YDL142C_folding [mitochondrion] -> r_2553_complex [cytoplasm] | several | - | - | -
r_2554_complex_formation | YDL142C_folding [mitochondrion] -> r_2554_complex [cytoplasm] | several | - | - | -
r_2555_complex_formation | YDL142C_folding [mitochondrion] -> r_2555_complex [cytoplasm] | several | - | - | -
r_2556_complex_formation | YDL142C_folding [mitochondrion] -> r_2556_complex [cytoplasm] | several | - | - | -
r_2557_complex_formation | YDL142C_folding [mitochondrion] -> r_2557_complex [cytoplasm] | several | - | - | -
r_2558_complex_formation | YDL142C_folding [mitochondrion] -> r_2558_complex [cytoplasm] | several | - | - | -
r_2559_complex_formation | YDL142C_folding [mitochondrion] -> r_2559_complex [cytoplasm] | several | - | - | -
r_2560_complex_formation | YDL142C_folding [mitochondrion] -> r_2560_complex [cytoplasm] | several | - | - | -
r_2561_complex_formation | YDL142C_folding [mitochondrion] -> r_2561_complex [cytoplasm] | several | - | - | -
r_2562_complex_formation | YDL142C_folding [mitochondrion] -> r_2562_complex [cytoplasm] | several | - | - | -
r_2563_complex_formation | YDL142C_folding [mitochondrion] -> r_2563_complex [cytoplasm] | several | - | - | -
r_2564_complex_formation | YDL142C_folding [mitochondrion] -> r_2564_complex [cytoplasm] | several | - | - | -
r_2565_complex_formation | YDL142C_folding [mitochondrion] -> r_2565_complex [cytoplasm] | several | - | - | -
r_2566_complex_formation | YDL142C_folding [mitochondrion] -> r_2566_complex [cytoplasm] | several | - | - | -
r_2567_complex_formation | YDL142C_folding [mitochondrion] -> r_2567_complex [cytoplasm] | several | - | - | -
r_2568_complex_formation | YDL142C_folding [mitochondrion] -> r_2568_complex [cytoplasm] | several | - | - | -
r_2569_complex_formation | YDL142C_folding [mitochondrion] -> r_2569_complex [cytoplasm] | several | - | - | -
r_2570_complex_formation | YDL142C_folding [mitochondrion] -> r_2570_complex [cytoplasm] | several | - | - | -
r_2571_complex_formation | YDL142C_folding [mitochondrion] -> r_2571_complex [cytoplasm] | several | - | - | -
r_2572_complex_formation | YDL142C_folding [mitochondrion] -> r_2572_complex [cytoplasm] | several | - | - | -
r_2573_complex_formation | YDL142C_folding [mitochondrion] -> r_2573_complex [cytoplasm] | several | - | - | -
r_2574_complex_formation | YDL142C_folding [mitochondrion] -> r_2574_complex [cytoplasm] | several | - | - | -
r_2575_complex_formation | YDL142C_folding [mitochondrion] -> r_2575_complex [cytoplasm] | several | - | - | -
r_2576_complex_formation | YDL142C_folding [mitochondrion] -> r_2576_complex [cytoplasm] | several | - | - | -
r_2577_complex_formation | YDL142C_folding [mitochondrion] -> r_2577_complex [cytoplasm] | several | - | - | -
r_2578_complex_formation | YDL142C_folding [mitochondrion] -> r_2578_complex [cytoplasm] | several | - | - | -
r_2579_complex_formation | YDL142C_folding [mitochondrion] -> r_2579_complex [cytoplasm] | several | - | - | -
r_2580_complex_formation | YDL142C_folding [mitochondrion] -> r_2580_complex [cytoplasm] | several | - | - | -
r_2581_complex_formation | YDL142C_folding [mitochondrion] -> r_2581_complex [cytoplasm] | several | - | - | -
r_2582_complex_formation | YDL142C_folding [mitochondrion] -> r_2582_complex [cytoplasm] | several | - | - | -
r_2583_complex_formation | YDL142C_folding [mitochondrion] -> r_2583_complex [cytoplasm] | several | - | - | -
r_2584_complex_formation | YGR110W_folding [mitochondrion] -> r_2584_complex [cytoplasm] | several | - | - | -
r_2585_complex_formation | YGR110W_folding [mitochondrion] -> r_2585_complex [cytoplasm] | several | - | - | -
r_2586_complex_formation | YGR110W_folding [mitochondrion] -> r_2586_complex [cytoplasm] | several | - | - | -
r_2587_complex_formation | YGR110W_folding [mitochondrion] -> r_2587_complex [cytoplasm] | several | - | - | -
r_2588_complex_formation | YGR110W_folding [mitochondrion] -> r_2588_complex [cytoplasm] | several | - | - | -
r_2589_complex_formation | YGR110W_folding [mitochondrion] -> r_2589_complex [cytoplasm] | several | - | - | -
r_2590_complex_formation | YGR110W_folding [mitochondrion] -> r_2590_complex [cytoplasm] | several | - | - | -
r_2591_complex_formation | YGR110W_folding [mitochondrion] -> r_2591_complex [cytoplasm] | several | - | - | -
r_2592_complex_formation | YGR110W_folding [mitochondrion] -> r_2592_complex [cytoplasm] | several | - | - | -
r_2593_complex_formation | YGR110W_folding [mitochondrion] -> r_2593_complex [cytoplasm] | several | - | - | -
r_2594_complex_formation | YGR110W_folding [mitochondrion] -> r_2594_complex [cytoplasm] | several | - | - | -
r_2595_complex_formation | YGR110W_folding [mitochondrion] -> r_2595_complex [cytoplasm] | several | - | - | -
r_2596_complex_formation | YGR110W_folding [mitochondrion] -> r_2596_complex [cytoplasm] | several | - | - | -
r_2597_complex_formation | YGR110W_folding [mitochondrion] -> r_2597_complex [cytoplasm] | several | - | - | -
r_2598_complex_formation | YGR110W_folding [mitochondrion] -> r_2598_complex [cytoplasm] | several | - | - | -
r_2599_complex_formation | YGR110W_folding [mitochondrion] -> r_2599_complex [cytoplasm] | several | - | - | -
r_2600_complex_formation | YGR110W_folding [mitochondrion] -> r_2600_complex [cytoplasm] | several | - | - | -
r_2601_complex_formation | YGR110W_folding [mitochondrion] -> r_2601_complex [cytoplasm] | several | - | - | -
r_2602_complex_formation | YGR110W_folding [mitochondrion] -> r_2602_complex [cytoplasm] | several | - | - | -
r_2603_complex_formation | YGR110W_folding [mitochondrion] -> r_2603_complex [cytoplasm] | several | - | - | -
r_2604_complex_formation | YGR110W_folding [mitochondrion] -> r_2604_complex [cytoplasm] | several | - | - | -
r_2605_complex_formation | YGR110W_folding [mitochondrion] -> r_2605_complex [cytoplasm] | several | - | - | -
r_2606_complex_formation | YGR110W_folding [mitochondrion] -> r_2606_complex [cytoplasm] | several | - | - | -
r_2607_complex_formation | YGR110W_folding [mitochondrion] -> r_2607_complex [cytoplasm] | several | - | - | -
r_2608_complex_formation | YGR110W_folding [mitochondrion] -> r_2608_complex [cytoplasm] | several | - | - | -
r_2609_complex_formation | YGR110W_folding [mitochondrion] -> r_2609_complex [cytoplasm] | several | - | - | -
r_2610_complex_formation | YGR110W_folding [mitochondrion] -> r_2610_complex [cytoplasm] | several | - | - | -
r_2611_complex_formation | YGR110W_folding [mitochondrion] -> r_2611_complex [cytoplasm] | several | - | - | -
r_2612_complex_formation | YGR110W_folding [mitochondrion] -> r_2612_complex [cytoplasm] | several | - | - | -
r_2613_complex_formation | YGR110W_folding [mitochondrion] -> r_2613_complex [cytoplasm] | several | - | - | -
r_2614_complex_formation | YGR110W_folding [mitochondrion] -> r_2614_complex [cytoplasm] | several | - | - | -
r_2615_complex_formation | YGR110W_folding [mitochondrion] -> r_2615_complex [cytoplasm] | several | - | - | -
r_2616_complex_formation | YGR110W_folding [mitochondrion] -> r_2616_complex [cytoplasm] | several | - | - | -
r_2617_complex_formation | YGR110W_folding [mitochondrion] -> r_2617_complex [cytoplasm] | several | - | - | -
r_2618_complex_formation | YGR110W_folding [mitochondrion] -> r_2618_complex [cytoplasm] | several | - | - | -
r_2619_complex_formation | YGR110W_folding [mitochondrion] -> r_2619_complex [cytoplasm] | several | - | - | -
r_2620_fwd_complex_formation | YPR140W_folding [mitochondrion] -> r_2620_fwd_complex [cytoplasm] | several | - | - | -
r_2620_rvs_complex_formation | YPR140W_folding [mitochondrion] -> r_2620_rvs_complex [cytoplasm] | several | - | - | -
r_2621_fwd_complex_formation | YPR140W_folding [mitochondrion] -> r_2621_fwd_complex [cytoplasm] | several | - | - | -
r_2621_rvs_complex_formation | YPR140W_folding [mitochondrion] -> r_2621_rvs_complex [cytoplasm] | several | - | - | -
r_2622_fwd_complex_formation | YPR140W_folding [mitochondrion] -> r_2622_fwd_complex [cytoplasm] | several | - | - | -
r_2622_rvs_complex_formation | YPR140W_folding [mitochondrion] -> r_2622_rvs_complex [cytoplasm] | several | - | - | -
r_2623_fwd_complex_formation | YPR140W_folding [mitochondrion] -> r_2623_fwd_complex [cytoplasm] | several | - | - | -
r_2623_rvs_complex_formation | YPR140W_folding [mitochondrion] -> r_2623_rvs_complex [cytoplasm] | several | - | - | -
r_2624_fwd_complex_formation | YPR140W_folding [mitochondrion] -> r_2624_fwd_complex [cytoplasm] | several | - | - | -
r_2624_rvs_complex_formation | YPR140W_folding [mitochondrion] -> r_2624_rvs_complex [cytoplasm] | several | - | - | -
r_2625_fwd_complex_formation | YPR140W_folding [mitochondrion] -> r_2625_fwd_complex [cytoplasm] | several | - | - | -
r_2625_rvs_complex_formation | YPR140W_folding [mitochondrion] -> r_2625_rvs_complex [cytoplasm] | several | - | - | -
r_2626_fwd_complex_formation | YPR140W_folding [mitochondrion] -> r_2626_fwd_complex [cytoplasm] | several | - | - | -
r_2626_rvs_complex_formation | YPR140W_folding [mitochondrion] -> r_2626_rvs_complex [cytoplasm] | several | - | - | -
r_2627_fwd_complex_formation | YPR140W_folding [mitochondrion] -> r_2627_fwd_complex [cytoplasm] | several | - | - | -
r_2627_rvs_complex_formation | YPR140W_folding [mitochondrion] -> r_2627_rvs_complex [cytoplasm] | several | - | - | -
r_2628_fwd_complex_formation | YPR140W_folding [mitochondrion] -> r_2628_fwd_complex [cytoplasm] | several | - | - | -
r_2628_rvs_complex_formation | YPR140W_folding [mitochondrion] -> r_2628_rvs_complex [cytoplasm] | several | - | - | -
r_2629_fwd_complex_formation | YPR140W_folding [mitochondrion] -> r_2629_fwd_complex [cytoplasm] | several | - | - | -
r_2629_rvs_complex_formation | YPR140W_folding [mitochondrion] -> r_2629_rvs_complex [cytoplasm] | several | - | - | -
r_2630_fwd_complex_formation | YPR140W_folding [mitochondrion] -> r_2630_fwd_complex [cytoplasm] | several | - | - | -
r_2630_rvs_complex_formation | YPR140W_folding [mitochondrion] -> r_2630_rvs_complex [cytoplasm] | several | - | - | -
r_2631_fwd_complex_formation | YPR140W_folding [mitochondrion] -> r_2631_fwd_complex [cytoplasm] | several | - | - | -
r_2631_rvs_complex_formation | YPR140W_folding [mitochondrion] -> r_2631_rvs_complex [cytoplasm] | several | - | - | -
r_2632_fwd_complex_formation | YPR140W_folding [mitochondrion] -> r_2632_fwd_complex [cytoplasm] | several | - | - | -
r_2632_rvs_complex_formation | YPR140W_folding [mitochondrion] -> r_2632_rvs_complex [cytoplasm] | several | - | - | -
r_2633_fwd_complex_formation | YPR140W_folding [mitochondrion] -> r_2633_fwd_complex [cytoplasm] | several | - | - | -
r_2633_rvs_complex_formation | YPR140W_folding [mitochondrion] -> r_2633_rvs_complex [cytoplasm] | several | - | - | -
r_2634_fwd_complex_formation | YPR140W_folding [mitochondrion] -> r_2634_fwd_complex [cytoplasm] | several | - | - | -
r_2634_rvs_complex_formation | YPR140W_folding [mitochondrion] -> r_2634_rvs_complex [cytoplasm] | several | - | - | -
r_2635_fwd_complex_formation | YPR140W_folding [mitochondrion] -> r_2635_fwd_complex [cytoplasm] | several | - | - | -
r_2635_rvs_complex_formation | YPR140W_folding [mitochondrion] -> r_2635_rvs_complex [cytoplasm] | several | - | - | -
r_2636_fwd_complex_formation | YPR140W_folding [mitochondrion] -> r_2636_fwd_complex [cytoplasm] | several | - | - | -
r_2636_rvs_complex_formation | YPR140W_folding [mitochondrion] -> r_2636_rvs_complex [cytoplasm] | several | - | - | -
r_2637_fwd_complex_formation | YPR140W_folding [mitochondrion] -> r_2637_fwd_complex [cytoplasm] | several | - | - | -
r_2637_rvs_complex_formation | YPR140W_folding [mitochondrion] -> r_2637_rvs_complex [cytoplasm] | several | - | - | -
r_2638_fwd_complex_formation | YPR140W_folding [mitochondrion] -> r_2638_fwd_complex [cytoplasm] | several | - | - | -
r_2638_rvs_complex_formation | YPR140W_folding [mitochondrion] -> r_2638_rvs_complex [cytoplasm] | several | - | - | -
r_2639_fwd_complex_formation | YPR140W_folding [mitochondrion] -> r_2639_fwd_complex [cytoplasm] | several | - | - | -
r_2639_rvs_complex_formation | YPR140W_folding [mitochondrion] -> r_2639_rvs_complex [cytoplasm] | several | - | - | -
r_2640_fwd_complex_formation | YPR140W_folding [mitochondrion] -> r_2640_fwd_complex [cytoplasm] | several | - | - | -
r_2640_rvs_complex_formation | YPR140W_folding [mitochondrion] -> r_2640_rvs_complex [cytoplasm] | several | - | - | -
r_2641_fwd_complex_formation | YPR140W_folding [mitochondrion] -> r_2641_fwd_complex [cytoplasm] | several | - | - | -
r_2641_rvs_complex_formation | YPR140W_folding [mitochondrion] -> r_2641_rvs_complex [cytoplasm] | several | - | - | -
r_2642_fwd_complex_formation | YPR140W_folding [mitochondrion] -> r_2642_fwd_complex [cytoplasm] | several | - | - | -
r_2642_rvs_complex_formation | YPR140W_folding [mitochondrion] -> r_2642_rvs_complex [cytoplasm] | several | - | - | -
r_2643_fwd_complex_formation | YPR140W_folding [mitochondrion] -> r_2643_fwd_complex [cytoplasm] | several | - | - | -
r_2643_rvs_complex_formation | YPR140W_folding [mitochondrion] -> r_2643_rvs_complex [cytoplasm] | several | - | - | -
r_2644_fwd_complex_formation | YPR140W_folding [mitochondrion] -> r_2644_fwd_complex [cytoplasm] | several | - | - | -
r_2644_rvs_complex_formation | YPR140W_folding [mitochondrion] -> r_2644_rvs_complex [cytoplasm] | several | - | - | -
r_2645_fwd_complex_formation | YPR140W_folding [mitochondrion] -> r_2645_fwd_complex [cytoplasm] | several | - | - | -
r_2645_rvs_complex_formation | YPR140W_folding [mitochondrion] -> r_2645_rvs_complex [cytoplasm] | several | - | - | -
r_2646_fwd_complex_formation | YPR140W_folding [mitochondrion] -> r_2646_fwd_complex [cytoplasm] | several | - | - | -
r_2646_rvs_complex_formation | YPR140W_folding [mitochondrion] -> r_2646_rvs_complex [cytoplasm] | several | - | - | -
r_2647_fwd_complex_formation | YPR140W_folding [mitochondrion] -> r_2647_fwd_complex [cytoplasm] | several | - | - | -
r_2647_rvs_complex_formation | YPR140W_folding [mitochondrion] -> r_2647_rvs_complex [cytoplasm] | several | - | - | -
r_2648_fwd_complex_formation | YPR140W_folding [mitochondrion] -> r_2648_fwd_complex [cytoplasm] | several | - | - | -
r_2648_rvs_complex_formation | YPR140W_folding [mitochondrion] -> r_2648_rvs_complex [cytoplasm] | several | - | - | -
r_2649_fwd_complex_formation | YPR140W_folding [mitochondrion] -> r_2649_fwd_complex [cytoplasm] | several | - | - | -
r_2649_rvs_complex_formation | YPR140W_folding [mitochondrion] -> r_2649_rvs_complex [cytoplasm] | several | - | - | -
r_2650_fwd_complex_formation | YPR140W_folding [mitochondrion] -> r_2650_fwd_complex [cytoplasm] | several | - | - | -
r_2650_rvs_complex_formation | YPR140W_folding [mitochondrion] -> r_2650_rvs_complex [cytoplasm] | several | - | - | -
r_2651_fwd_complex_formation | YPR140W_folding [mitochondrion] -> r_2651_fwd_complex [cytoplasm] | several | - | - | -
r_2651_rvs_complex_formation | YPR140W_folding [mitochondrion] -> r_2651_rvs_complex [cytoplasm] | several | - | - | -
r_2652_fwd_complex_formation | YPR140W_folding [mitochondrion] -> r_2652_fwd_complex [cytoplasm] | several | - | - | -
r_2652_rvs_complex_formation | YPR140W_folding [mitochondrion] -> r_2652_rvs_complex [cytoplasm] | several | - | - | -
r_2653_fwd_complex_formation | YPR140W_folding [mitochondrion] -> r_2653_fwd_complex [cytoplasm] | several | - | - | -
r_2653_rvs_complex_formation | YPR140W_folding [mitochondrion] -> r_2653_rvs_complex [cytoplasm] | several | - | - | -
r_2654_fwd_complex_formation | YPR140W_folding [mitochondrion] -> r_2654_fwd_complex [cytoplasm] | several | - | - | -
r_2654_rvs_complex_formation | YPR140W_folding [mitochondrion] -> r_2654_rvs_complex [cytoplasm] | several | - | - | -
r_2655_fwd_complex_formation | YPR140W_folding [mitochondrion] -> r_2655_fwd_complex [cytoplasm] | several | - | - | -
r_2655_rvs_complex_formation | YPR140W_folding [mitochondrion] -> r_2655_rvs_complex [cytoplasm] | several | - | - | -
r_2656_fwd_complex_formation | YPR140W_folding [mitochondrion] -> r_2656_fwd_complex [cytoplasm] | several | - | - | -
r_2656_rvs_complex_formation | YPR140W_folding [mitochondrion] -> r_2656_rvs_complex [cytoplasm] | several | - | - | -
r_2657_fwd_complex_formation | YPR140W_folding [mitochondrion] -> r_2657_fwd_complex [cytoplasm] | several | - | - | -
r_2657_rvs_complex_formation | YPR140W_folding [mitochondrion] -> r_2657_rvs_complex [cytoplasm] | several | - | - | -
r_2658_fwd_complex_formation | YPR140W_folding [mitochondrion] -> r_2658_fwd_complex [cytoplasm] | several | - | - | -
r_2658_rvs_complex_formation | YPR140W_folding [mitochondrion] -> r_2658_rvs_complex [cytoplasm] | several | - | - | -
r_2659_fwd_complex_formation | YPR140W_folding [mitochondrion] -> r_2659_fwd_complex [cytoplasm] | several | - | - | -
r_2659_rvs_complex_formation | YPR140W_folding [mitochondrion] -> r_2659_rvs_complex [cytoplasm] | several | - | - | -
r_2660_fwd_complex_formation | YPR140W_folding [mitochondrion] -> r_2660_fwd_complex [cytoplasm] | several | - | - | -
r_2660_rvs_complex_formation | YPR140W_folding [mitochondrion] -> r_2660_rvs_complex [cytoplasm] | several | - | - | -
r_2661_fwd_complex_formation | YPR140W_folding [mitochondrion] -> r_2661_fwd_complex [cytoplasm] | several | - | - | -
r_2661_rvs_complex_formation | YPR140W_folding [mitochondrion] -> r_2661_rvs_complex [cytoplasm] | several | - | - | -
r_2662_fwd_complex_formation | YPR140W_folding [mitochondrion] -> r_2662_fwd_complex [cytoplasm] | several | - | - | -
r_2662_rvs_complex_formation | YPR140W_folding [mitochondrion] -> r_2662_rvs_complex [cytoplasm] | several | - | - | -
r_2663_fwd_complex_formation | YPR140W_folding [mitochondrion] -> r_2663_fwd_complex [cytoplasm] | several | - | - | -
r_2663_rvs_complex_formation | YPR140W_folding [mitochondrion] -> r_2663_rvs_complex [cytoplasm] | several | - | - | -
r_2664_fwd_complex_formation | YPR140W_folding [mitochondrion] -> r_2664_fwd_complex [cytoplasm] | several | - | - | -
r_2664_rvs_complex_formation | YPR140W_folding [mitochondrion] -> r_2664_rvs_complex [cytoplasm] | several | - | - | -
r_2665_fwd_complex_formation | YPR140W_folding [mitochondrion] -> r_2665_fwd_complex [cytoplasm] | several | - | - | -
r_2665_rvs_complex_formation | YPR140W_folding [mitochondrion] -> r_2665_rvs_complex [cytoplasm] | several | - | - | -
r_2666_fwd_complex_formation | YPR140W_folding [mitochondrion] -> r_2666_fwd_complex [cytoplasm] | several | - | - | -
r_2666_rvs_complex_formation | YPR140W_folding [mitochondrion] -> r_2666_rvs_complex [cytoplasm] | several | - | - | -
r_2667_fwd_complex_formation | YPR140W_folding [mitochondrion] -> r_2667_fwd_complex [cytoplasm] | several | - | - | -
r_2667_rvs_complex_formation | YPR140W_folding [mitochondrion] -> r_2667_rvs_complex [cytoplasm] | several | - | - | -
r_2668_fwd_complex_formation | YPR140W_folding [mitochondrion] -> r_2668_fwd_complex [cytoplasm] | several | - | - | -
r_2668_rvs_complex_formation | YPR140W_folding [mitochondrion] -> r_2668_rvs_complex [cytoplasm] | several | - | - | -
r_2669_fwd_complex_formation | YPR140W_folding [mitochondrion] -> r_2669_fwd_complex [cytoplasm] | several | - | - | -
r_2669_rvs_complex_formation | YPR140W_folding [mitochondrion] -> r_2669_rvs_complex [cytoplasm] | several | - | - | -
r_2670_fwd_complex_formation | YPR140W_folding [mitochondrion] -> r_2670_fwd_complex [cytoplasm] | several | - | - | -
r_2670_rvs_complex_formation | YPR140W_folding [mitochondrion] -> r_2670_rvs_complex [cytoplasm] | several | - | - | -
r_2671_fwd_complex_formation | YPR140W_folding [mitochondrion] -> r_2671_fwd_complex [cytoplasm] | several | - | - | -
r_2671_rvs_complex_formation | YPR140W_folding [mitochondrion] -> r_2671_rvs_complex [cytoplasm] | several | - | - | -
r_2672_fwd_complex_formation | YPR140W_folding [mitochondrion] -> r_2672_fwd_complex [cytoplasm] | several | - | - | -
r_2672_rvs_complex_formation | YPR140W_folding [mitochondrion] -> r_2672_rvs_complex [cytoplasm] | several | - | - | -
r_2673_fwd_complex_formation | YPR140W_folding [mitochondrion] -> r_2673_fwd_complex [cytoplasm] | several | - | - | -
r_2673_rvs_complex_formation | YPR140W_folding [mitochondrion] -> r_2673_rvs_complex [cytoplasm] | several | - | - | -
r_2674_fwd_complex_formation | YPR140W_folding [mitochondrion] -> r_2674_fwd_complex [cytoplasm] | several | - | - | -
r_2674_rvs_complex_formation | YPR140W_folding [mitochondrion] -> r_2674_rvs_complex [cytoplasm] | several | - | - | -
r_2675_fwd_complex_formation | YPR140W_folding [mitochondrion] -> r_2675_fwd_complex [cytoplasm] | several | - | - | -
r_2675_rvs_complex_formation | YPR140W_folding [mitochondrion] -> r_2675_rvs_complex [cytoplasm] | several | - | - | -
r_2676_fwd_complex_formation | YPR140W_folding [mitochondrion] -> r_2676_fwd_complex [cytoplasm] | several | - | - | -
r_2676_rvs_complex_formation | YPR140W_folding [mitochondrion] -> r_2676_rvs_complex [cytoplasm] | several | - | - | -
r_2677_fwd_complex_formation | YPR140W_folding [mitochondrion] -> r_2677_fwd_complex [cytoplasm] | several | - | - | -
r_2677_rvs_complex_formation | YPR140W_folding [mitochondrion] -> r_2677_rvs_complex [cytoplasm] | several | - | - | -
r_2678_fwd_complex_formation | YPR140W_folding [mitochondrion] -> r_2678_fwd_complex [cytoplasm] | several | - | - | -
r_2678_rvs_complex_formation | YPR140W_folding [mitochondrion] -> r_2678_rvs_complex [cytoplasm] | several | - | - | -
r_2679_fwd_complex_formation | YPR140W_folding [mitochondrion] -> r_2679_fwd_complex [cytoplasm] | several | - | - | -
r_2679_rvs_complex_formation | YPR140W_folding [mitochondrion] -> r_2679_rvs_complex [cytoplasm] | several | - | - | -